Amino acids and related molecules in Campylobacter fetus subsp testudinum 03 427
Subsystem of EMBL GEMs Campylobacter fetus subsp testudinum 03 427, a genome-scale metabolic model of Campylobacter fetus subsp testudinum 03 427. It holds 7 reactions and 5 genes.
The model file names no subsystems; reactions are grouped by the subsystem or pathway that their identifiers have in BiGG, VMH, KEGG or MetaCyc, so a group may be only a fragment of its pathway.

1. Dihydroxy acid dehydratase  2 3 dihydroxy 3 methylpentanoate (DHAD3)
   (R)-2,3-Dihydroxy-3-methylpentanoate => H2O + R 2 Oxo 3 methylpentanoate  (cytosol)
   Genes: WP_023386235.1

2. Isoleucine dehydrogenase (ILEDHr), EC 1.4.1.20, 1.4.1.9
   H2O + L-Isoleucine + NAD+ <=> H+ + NADH + Ammonium + R 2 Oxo 3 methylpentanoate  (cytosol)

3. Histidinol phosphate transaminase (HSTPTr), EC 2.6.1.9
   L-Glutamate + 3-(Imidazol-4-yl)-2-oxopropyl phosphate => 2-Oxoglutarate + H+ + L-Histidinol phosphate  (cytosol)
   Genes: WP_023384294.1

4. Imidazolonepropionase (IZPN_1), EC 3.5.2, 3.5.2.7
   H2O + 4-Imidazolone-5-propanoate => N-Formimidoyl-L-glutamate  (cytosol)

5. Ornithine transacetylase (ORNTAC_1), EC 2.3.1.35
   N2-Acetyl-L-ornithine + L-Glutamate <=> N-Acetyl-L-glutamate + L Ornithine  (cytosol)
   Genes: WP_023385190.1

6. Ornithine carbamoyltransferase (OCBT_1), EC 2.1.3.3
   Carbamoyl phosphate + L Ornithine <=> L-Citrulline + H+ + Phosphate  (cytosol)
   Genes: WP_023385990.1

7. Phosphoribosyl AMP cyclohydrolase (PRAMPC_1), EC 3.5.4.19
   H+ + H2O + 1-(5-Phosphoribosyl)-AMP => 1-(5-Phosphoribosyl)-5-[(5-phosphoribosylamino)methylideneamino]imidazole-4-carboxamide  (cytosol)
   Genes: WP_023384340.1

Genes: WP_023386235.1, WP_023384294.1, WP_023385990.1, WP_023385190.1, WP_023384340.1